Reference model paer: genome-scale metabolic model of Pseudomonas aeruginosa PAO1

The model has 1136 reactions, 1021 metabolites and 1086 genes. Metabolites by compartment: cytosol 916, extra_organism 105.
The model file names no subsystems; reactions are grouped by the subsystem or pathway that their identifiers have in BiGG, VMH, KEGG or MetaCyc, so a group may be only a fragment of its pathway.

Subsystems (reactions, genes):
- Reactions with no subsystem: 888, 802
- Transport: 143, 297
- Exchange and demand reactions: 105, 0

Biomass reaction Biomass imo-recon anaerobic: 1596 phosphatidylethanolamine PAO1 [cytosol] + 24700 dTTP [cytosol] + 1000 AMP [cytosol] + 3 Succinyl-CoA [cytosol] + 126000 CTP [cytosol] + 25400 dCTP [cytosol] + 386 phosphatidylglycerol (PAO1) [cytosol] + 10 FAD [cytosol] + 1000 Protein (ECO) [cytosol] + 400 NADPH [cytosol] + 25400 dGTP [cytosol] + 3000 UDPglucose [cytosol] + 2150 NAD+ [cytosol] + 104 cardiolipin PAO1 [cytosol] + 154000 Glycogen [cytosol] + 450 H+ [cytosol] + 35000 Putrescine [cytosol] + 43 phosphatidylserine (PAO1) [cytosol] + 203000 GTP [cytosol] + 24700 dATP [cytosol] + 50 Acetyl-CoA [cytosol] + 35000 Spermidine [cytosol] + 171000 ATP [cytosol] + 8669 Pseudomonas aeruginosa LPS - common antigen [extra_organism] + 27600 Peptidoglycan subunit of Escherichia coli [cytosol] + 6 CoA [cytosol] + 136000 UTP [cytosol] + 50000 5-Methyltetrahydrofolate [cytosol] + 50 NADH [cytosol] + 130 NADP+ [cytosol] => 730200 Pyrophosphate [cytosol] + 2000 Orthophosphate [cytosol] + 1000000 Biomass [cytosol]

Biomass reaction Biomass imo-recon: 1596 phosphatidylethanolamine PAO1 [cytosol] + 24700 dTTP [cytosol] + 1000 AMP [cytosol] + 3 Succinyl-CoA [cytosol] + 126000 CTP [cytosol] + 25400 dCTP [cytosol] + 386 phosphatidylglycerol (PAO1) [cytosol] + 10 FAD [cytosol] + 1000 Protein (ECO) [cytosol] + 400 NADPH [cytosol] + 25400 dGTP [cytosol] + 3000 UDPglucose [cytosol] + 2150 NAD+ [cytosol] + 104 cardiolipin PAO1 [cytosol] + 154000 Glycogen [cytosol] + 450 H+ [cytosol] + 35000 Putrescine [cytosol] + 43 phosphatidylserine (PAO1) [cytosol] + 203000 GTP [cytosol] + 24700 dATP [cytosol] + 50 Acetyl-CoA [cytosol] + 35000 Spermidine [cytosol] + 171000 ATP [cytosol] + 8669 Pseudomonas aeruginosa LPS - common antigen [extra_organism] + 27600 Peptidoglycan subunit of Escherichia coli [cytosol] + 6 CoA [cytosol] + Heme [cytosol] + 136000 UTP [cytosol] + 50000 5-Methyltetrahydrofolate [cytosol] + 50 NADH [cytosol] + 130 NADP+ [cytosol] => 730200 Pyrophosphate [cytosol] + 2000 Orthophosphate [cytosol] + 1000000 Biomass [cytosol]